One subsystem of Lactobacillus reuteri strain LR0 (Tjmoutinho/Lactobacillus), a genome-scale metabolic model of Limosilactobacillus reuteri: 3 reactions and 3 genes.
The model file names no subsystems; reactions are grouped by the subsystem or pathway that their identifiers have in BiGG, VMH, KEGG or MetaCyc, so a group may be only a fragment of its pathway.

- H2O + H+ + 2-Phenylacetamide <=> NH3 + PACT in the cytosol. 2-phenylacetamide amidohydrolase (EC 3.5.1.4), encoded by 1598_._311_._peg_._1724.
- NAD + CoA + Acetaldehyde <=> NADH + Acetyl-CoA + H+ in the cytosol. acetaldehyde:NAD+ oxidoreductase (CoA-acetylating) (EC 1.2.1.10), encoded by 1598_._311_._peg_._1699.
- NAD + 4 H+ + (3S)-3-Hydroxyadipyl-CoA <=> NADH + 3-Oxoadipyl-CoA in the cytosol. (S)-3-hydroxyacyl-CoA:NAD+ oxidoreductase (EC 1.1.1.157, 1.1.1.35), encoded by 1598_._311_._peg_._469 or 1598_._311_._peg_._469.

Genes: 1598_._311_._peg_._1724, 1598_._311_._peg_._1699, 1598_._311_._peg_._469

Subsystem: Phenylalanine metabolism